Fatty acid activation in an organism or community that the file does not name
Subsystem of SRR9274592.asm1 (Gibbons-Lab/2021_microbiome_course_data), a genome-scale metabolic model of an organism or community that the file does not name. It holds 7 reactions and 5 genes.
The model file names no subsystems; reactions are grouped by the subsystem or pathway that their identifiers have in BiGG, VMH, KEGG or MetaCyc, so a group may be only a fragment of its pathway.

reaction | equation | compartment | EC | gene rule | PMID
Fatty acid  CoA ligase  hexadecanoate | ATP + CoA + Hexadecanoate (n-C16:0) → AMP + Palmitoyl-CoA (n-C16:0CoA) + Diphosphate | cytosol | 6.2.1.3 | k141_143_18 or k141_146_13 or k141_38_16 or k141_38_47 or k141_88_178 | -
Fatty acid  CoA ligase  hexadecenoate | ATP + CoA + Hexadecenoate (n-C16:1) → AMP + Hexadecenoyl-CoA (n-C16:1CoA) + Diphosphate | cytosol | - | k141_143_18 or k141_146_13 or k141_38_16 or k141_38_47 or k141_88_178 | -
Fatty acid  CoA ligase  octadecanoate | ATP + CoA + Octadecanoate (n-C18:0) → AMP + Diphosphate + Stearoyl-CoA (n-C18:0CoA) | cytosol | 6.2.1.3 | k141_143_18 or k141_146_13 or k141_38_16 or k141_38_47 or k141_88_178 | -
Fatty acid  CoA ligase  octadecenoate | ATP + CoA + Octadecenoate (n-C18:1) → AMP + Octadecenoyl-CoA (n-C18:1CoA) + Diphosphate | cytosol | - | k141_143_18 or k141_146_13 or k141_38_16 or k141_38_47 or k141_88_178 | -
Fatty-acid--CoA ligase | ATP + CoA + Vaccenic acid → AMP + Diphosphate + Vaccenyl coenzyme A | cytosol | - | k141_143_18 or k141_38_16 or k141_88_178 | -
Linoleic acid:CoA ligase (AMP-forming) | ATP + CoA + Linoleic acid (all cis C18:2) n-6 → AMP + Linoleic coenzyme A + Diphosphate | cytosol | 6.2.1.3 | k141_143_18 or k141_146_13 or k141_38_16 or k141_38_47 or k141_88_178 | -
Fatty-acid--CoA ligase (octanoate) | ATP + CoA + Octanoate (n-C8:0) → AMP + Octanoyl-CoA (n-C8:0CoA) + Diphosphate | cytosol | 6.2.1.3 | k141_143_18 or k141_146_13 or k141_38_16 or k141_38_47 or k141_88_178 | -

Genes: k141_143_18, k141_146_13, k141_38_16, k141_38_47, k141_88_178